Glutamate metabolism in Bacteroides uniformis ATCC 8492
Subsystem of AGORA2 Bacteroides uniformis ATCC 8492, a genome-scale metabolic model of Bacteroides uniformis ATCC 8492, version 2.01. It holds 10 reactions and 15 genes.

reaction | equation | compartment | EC | gene rule | PMID
glutamate racemase | D-Glutamate ⇌ L-glutamate | cytosol | 5.1.1.3 | 411479.1.735.peg | -
L-Alanine Transaminase | 2-Oxoglutarate + L-alanine ⇌ L-glutamate + Pyruvate | cytosol | 2.6.1.2 | 411479.1.3671.peg | -
Glutamine Synthetase | ATP + L-glutamate + Ammonium → ADP + L-glutamine + H+ + phosphate | cytosol | 6.3.1.2 | 411479.1.1979_19.peg or 411479.1.3885_18.peg or 411479.1.4108_19.peg | -
glutaminase | L-glutamine + H2O → L-glutamate + Ammonium | cytosol | 1.4.1.13, 1.4.7.1, 3.5.1.2, 3.5.1.38, 4.3.3.6, 6.3.4.2, 6.3.5.2, 6.3.5.4, 6.3.5.5 | 411479.1.3709.peg | -
Glutamate Decarboxylase | L-glutamate + H+ → 4-Aminobutanoate + CO2 | cytosol | 4.1.1.15 | 411479.1.peg.3708 | -
glutamate dehydrogenase (NAD) | L-glutamate + H2O + NAD+ → 2-Oxoglutarate + H+ + NADH + Ammonium | cytosol | 1.4.1.4 | 411479.1.1726_6_8.peg or 411479.1.1745_6.peg | -
glutamate dehydrogenase (NADP) | L-glutamate + H2O + NADP+ ⇌ 2-Oxoglutarate + H+ + NADPH + Ammonium | cytosol | 1.4.1.4 | 411479.1.1726_6_8.peg | -
L-Glutamate:NADP+ oxidoreductase (transaminating) | 2 L-glutamate + NADP+ ⇌ 2-Oxoglutarate + L-glutamine + H+ + NADPH | cytosol | 1.4.1.13 | 411479.1.peg.2017 and 411479.1.peg.2018 | -
glutamate synthase (NADH2) | 2-Oxoglutarate + L-glutamine + H+ + NADH → 2 L-glutamate + NAD+ | cytosol | 1.4.1.13 | 411479.1.2017_2.peg or 411479.1.2018_1.peg | -
glutamate synthase (NADPH) | 2-Oxoglutarate + L-glutamine + H+ + NADPH → 2 L-glutamate + NADP+ | cytosol | 1.4.1.13 | 411479.10.peg.2017 and 411479.10.peg.2018 | -